# Carbon fixation pathways in prokaryotes - Leclercia sp. W6
KEGG pathway ley00720
Organism: Leclercia sp. W6 (Prokaryotes > Bacteria > Enterobacteria > Leclercia)
Derived from the reference map by orthology, which does not show that the pathway is active here.
Class: Metabolism > Energy metabolism

[Phosphate acetyltransferase-acetate kinase pathway, acetyl-CoA => acetate (module M00579, complete in this genome)]
Step 1: Acetyl-CoA <=> Acetyl phosphate. Acetyl-CoA + Orthophosphate <=> CoA + Acetyl phosphate (R00230, EC 2.3.1.8). Catalysed by phosphate acetyltransferase: DVA43_01650.
Step 2: Acetyl phosphate <=> Acetate. ATP + Acetate <=> ADP + Acetyl phosphate (R00315, EC 2.7.2.1). Catalysed by acetate kinase: DVA43_01655.

[Reductive citrate cycle (Arnon-Buchanan cycle) (module M00173, partly present)]
Step 1: Acetyl-CoA => Pyruvate. 2 Reduced ferredoxin + Acetyl-CoA + CO2 + 2 H+ <=> 2 Oxidized ferredoxin + Pyruvate + CoA (R01196, EC 1.2.7.1). Catalysed by pyruvate-ferredoxin/flavodoxin oxidoreductase: nifJ (DVA43_05170). Alternatively: Pyruvate + CoA + Oxidized flavodoxin <=> Acetyl-CoA + CO2 + Reduced flavodoxin (R10866, EC 1.2.8.1). Catalysed by pyruvate-ferredoxin/flavodoxin oxidoreductase: nifJ.
Step 2: Pyruvate => Phosphoenolpyruvate. ATP + Pyruvate + H2O <=> AMP + Phosphoenolpyruvate + Orthophosphate (R00199, EC 2.7.9.2). Catalysed by pyruvate, water dikinase: DVA43_08130.
Step 3: Phosphoenolpyruvate => Oxaloacetate. Orthophosphate + Oxaloacetate <=> H2O + Phosphoenolpyruvate + CO2 (R00345, EC 4.1.1.31). Catalysed by phosphoenolpyruvate carboxylase: DVA43_18600.
Step 4: Oxaloacetate => (S)-Malate. (S)-Malate + NAD+ <=> Oxaloacetate + NADH + H+ (R00342, EC 1.1.1.37). Catalysed by malate dehydrogenase: DVA43_20525.
Step 5: (S)-Malate <=> Fumarate. (S)-Malate <=> Fumarate + H2O (R01082, EC 4.2.1.2). Catalysed by fumarate hydratase D: DVA43_07975; fumarate hydratase, class I: DVA43_07585; fumarate hydratase, class II: fumC (DVA43_07580).
Step 6: Fumarate <=> Succinate. Quinone + Succinate <=> Hydroquinone + Fumarate (R02164, EC 1.3.5.1). Catalysed by succinate dehydrogenase flavoprotein subunit: DVA43_11325; succinate dehydrogenase iron-sulfur subunit: DVA43_11320; succinate dehydrogenase cytochrome b subunit: DVA43_11335; succinate dehydrogenase membrane anchor subunit: DVA43_11330; succinate dehydrogenase flavoprotein subunit: DVA43_15770; succinate dehydrogenase iron-sulfur subunit: DVA43_15775; succinate dehydrogenase subunit C: DVA43_15780; succinate dehydrogenase subunit D: DVA43_15785.
Step 7: Succinate => Succinyl-CoA. ATP + Succinate + CoA <=> ADP + Orthophosphate + Succinyl-CoA (R00405, EC 6.2.1.5). Catalysed by succinyl-CoA synthetase alpha subunit: DVA43_11300; succinyl-CoA synthetase beta subunit: DVA43_11305.
Step 8: Succinyl-CoA => 2-Oxoglutarate. Reaction R01197. No gene is listed for this step.
Step 9: 2-Oxoglutarate => Isocitrate. Isocitrate + NADP+ <=> 2-Oxoglutarate + CO2 + NADPH + H+ (R00267, EC 1.1.1.42). Catalysed by isocitrate dehydrogenase: DVA43_08585, DVA43_08860.
Step 10: Isocitrate => cis-Aconitate. Isocitrate <=> cis-Aconitate + H2O (R01900, EC 4.2.1.3). Catalysed by aconitate hydratase 2 / 2-methylisocitrate dehydratase: acnB (DVA43_13895); aconitate hydratase A / 2-methylisocitrate dehydratase: acnA (DVA43_04800).
Step 11: cis-Aconitate => Citrate. Citrate <=> cis-Aconitate + H2O (R01325, EC 4.2.1.3). Catalysed by aconitate hydratase 2 / 2-methylisocitrate dehydratase: acnB; aconitate hydratase A / 2-methylisocitrate dehydratase: acnA.
Step 12: Citrate => (3S)-Citryl-CoA. Reaction R01322. No gene is listed for this step.
Step 13: (3S)-Citryl-CoA => Oxaloacetate + Acetyl-CoA. Reaction R00354. No gene is listed for this step.

[Further reactions]
  Acetyl-CoA => Malonyl-CoA. ATP + Acetyl-CoA + HCO3- <=> ADP + Orthophosphate + Malonyl-CoA (R00742, EC 6.4.1.2). Catalysed by acetyl-CoA carboxylase, biotin carboxylase subunit: accC (DVA43_20400); acetyl-CoA carboxylase carboxyl transferase subunit alpha: accA (DVA43_13570); acetyl-CoA carboxylase carboxyl transferase subunit beta: accD (DVA43_01560); acetyl-CoA carboxylase biotin carboxyl carrier protein: DVA43_20405.
  Acetoacetyl-CoA => Acetyl-CoA. 2 Acetyl-CoA <=> CoA + Acetoacetyl-CoA (R00238, EC 2.3.1.9). Catalysed by acetyl-CoA C-acetyltransferase: DVA43_22890.
  CO2 => Formate. CO2 + Hydrogen <=> Formate (R12754, EC 1.17.98.5). Catalysed by formate dehydrogenase (hydrogenase) / hydrogen-dependent carbon dioxide reductase: DVA43_11925, DVA43_11940, DVA43_16140.
  10-Formyltetrahydrofolate => 5,10-Methenyltetrahydrofolate. 5,10-Methenyltetrahydrofolate + H2O <=> 10-Formyltetrahydrofolate + H+ (R01655, EC 3.5.4.9). Catalysed by methylenetetrahydrofolate dehydrogenase (NADP+) / methenyltetrahydrofolate cyclohydrolase: DVA43_12305.
  5,10-Methenyltetrahydrofolate => 5,10-Methylenetetrahydrofolate. 5,10-Methylenetetrahydrofolate + NADP+ <=> 5,10-Methenyltetrahydrofolate + NADPH (R01220, EC 1.5.1.5). Catalysed by methylenetetrahydrofolate dehydrogenase (NADP+) / methenyltetrahydrofolate cyclohydrolase: DVA43_12305.
  5,10-Methylenetetrahydrofolate => 5-Methyltetrahydrofolate. 5-Methyltetrahydrofolate + NAD+ <=> 5,10-Methylenetetrahydrofolate + NADH + H+ (R07168, EC 1.5.1.54). Catalysed by methylenetetrahydrofolate reductase (NADH): DVA43_18575.
  Acetate => Acetyl-CoA. ATP + Acetate + CoA <=> AMP + Diphosphate + Acetyl-CoA (R00235, EC 6.2.1.1). Catalysed by acetyl-CoA synthetase: acs (DVA43_16155).

[Modules complete in this genome]
  Phosphate acetyltransferase-acetate kinase pathway, acetyl-CoA => acetate (M00579)
